# Glycerophospholipid metabolism - Clostridium botulinum BKT015925
KEGG pathway cbn00564
Organism: Clostridium botulinum BKT015925 (Prokaryotes > Bacteria > Clostridia > Clostridium)
Projected from a reference pathway through KEGG orthologs, so not all of it need apply to this organism.
Class: Metabolism > Lipid metabolism

Reactions:
  1,2-Diacyl-sn-glycerol => Phosphatidate. ATP + 1,2-Diacyl-sn-glycerol <=> ADP + Phosphatidate (R02240, EC 2.7.1.107). Catalysed by diacylglycerol kinase (ATP): dgkA (CbC4_1821).
  Phosphatidylcholine => Choline phosphate + 1,2-Diacyl-sn-glycerol. Phosphatidylcholine + H2O <=> 1,2-Diacyl-sn-glycerol + Choline phosphate (R01312, EC 3.1.4.3). Catalysed by phospholipase C: CbC4_0821.
  sn-Glycerol 3-phosphate <=> Glycerone phosphate. sn-Glycerol 3-phosphate + NAD+ <=> Glycerone phosphate + NADH + H+ (R00842, EC 1.1.1.94). Catalysed by glycerol-3-phosphate dehydrogenase (NAD(P)+): CbC4_1512.
  1-Acyl-sn-glycerol 3-phosphate => Phosphatidate. Phosphatidate + CoA <=> 1-Acyl-sn-glycerol 3-phosphate + Acyl-CoA (R02241, EC 2.3.1.51). Catalysed by 1-acyl-sn-glycerol-3-phosphate acyltransferase: CbC4_0555, CbC4_1899.
  sn-Glycerol 3-phosphate <=> Glycerone phosphate. sn-Glycerol 3-phosphate + NADP+ <=> Glycerone phosphate + NADPH + H+ (R00844, EC 1.1.1.94). Catalysed by glycerol-3-phosphate dehydrogenase (NAD(P)+): CbC4_1512.
  sn-Glycerol 3-phosphate <=> Glycerone phosphate. sn-Glycerol 3-phosphate + FAD <=> Glycerone phosphate + FADH2 (R00848, EC 1.1.5.3). Catalysed by glycerol-3-phosphate dehydrogenase: CbC4_2348.
  Phosphatidylethanolamine => Ethanolamine phosphate + 1,2-Diacyl-sn-glycerol. Phosphatidylethanolamine + H2O <=> 1,2-Diacyl-sn-glycerol + Ethanolamine phosphate (R02052, EC 3.1.4.3). Catalysed by phospholipase C: CbC4_0821.
  Phosphatidylglycerol => 1,2-Diacyl-sn-glycerol + 1,2-Diacyl-sn-glycerol. Phosphatidylglycerol + H2O <=> 1,2-Diacyl-sn-glycerol + sn-Glycerol 3-phosphate (R02027, EC 3.1.4.3). Catalysed by phospholipase C: CbC4_0821.

Compounds on the reference map, across all species:
Acyl-CoA; L-Serine; Acetaldehyde; sn-Glycerol 3-phosphate; Glycerone phosphate; Choline; Phosphatidylcholine; Ethanolamine; CDP-diacylglycerol; CDP-choline; Phosphatidylglycerol; Ethanolamine phosphate; Phosphatidylethanolamine; Phosphatidate; CDP-glycerol; CDP-ethanolamine; Choline phosphate; sn-Glycerol 1-phosphate; 1,2-Diacyl-sn-glycerol; sn-Glycero-3-phosphocholine; 1-Acyl-sn-glycerol 3-phosphate; 1-Phosphatidyl-D-myo-inositol; N-Methylethanolamine phosphate; sn-Glycero-3-phosphoethanolamine; Phosphatidyl-N-methylethanolamine; Acetylcholine; Phosphatidylserine; Acylglycerone phosphate; 1-Acylglycerophosphoinositol; L-Serine-phosphoethanolamine; Phosphatidylglycerophosphate; 2-Acyl-sn-glycerol 3-phosphate; 1-Acyl-sn-glycero-3-phosphocholine; 2-Acyl-sn-glycero-3-phosphocholine; Phosphatidyl-N-dimethylethanolamine; 1-Acyl-sn-glycero-3-phosphoethanolamine; 3-(O-Geranylgeranyl)-sn-glycerol 1-phosphate; 2,3-Bis-(O-geranylgeranyl)-sn-glycerol 1-phosphate; 2-Acyl-sn-glycero-3-phosphoethanolamine; 2-Acyl-sn-glycero-3-phosphoserine; Aminoacyl-phosphatidylglycerol; Cardiolipin; Triethanolamine; Diethanolamine; Phosphodimethylethanolamine; CDP-2,3-bis-(O-geranylgeranyl)-sn-glycerol; 1-Acyl-sn-glycero-3-phosphoserine; 1-Acyl-sn-glycero-3-phosphoglycerol; Monolysocardiolipin; Diacylglycerylhomoserine; Diacylglyceryl-N,N,N-trimethylhomoserine; 2,3-Bis-(O-geranylgeranyl)-sn-glycero-1-phospho-L-serine; 2,3-Bis-(O-phytanyl)-sn-glycerol 1-phosphate; Heptaprenylglyceryl phosphate; Heptaprenylglycerol; Diacetylheptaprenylglycerol

Modules complete in this genome:
  Phosphatidylethanolamine (PE) biosynthesis, PA => PS => PE (M00093)

Related pathways:
  Glycolysis / Gluconeogenesis; Glycine, serine and threonine metabolism; Glycerolipid metabolism; Inositol phosphate metabolism; Pyruvate metabolism
